ipfasbml (Nexia23/Plasmodium_abs_FBA): Valine, leucine and isoleucine degradation
Organism: Plasmodium falciparum 3D7
10 reactions and 4 genes.

- 2-Methylpropanoyl-CoA + Enzyme N6-(dihydrolipoyl)lysine <-> CoA + [Dihydrolipoyllysine-residue (2-methylpropanoyl)transferase] S-(2-methylpropanoyl)dihydrolipoyllysine in the mitochondrion. 2-methylpropanoyl-CoA:enzyme N6-(dihydrolipoyl)lysine S-(2-methylpropanoyl)transferase (EC 2.3.1.168), encoded by BCKDH-E2 [PF3D7_0303700].
- Enzyme N6-(lipoyl)lysine + 2-Methyl-1-hydroxypropyl-ThPP <-> Thiamin diphosphate + [Dihydrolipoyllysine-residue (2-methylpropanoyl)transferase] S-(2-methylpropanoyl)dihydrolipoyllysine in the mitochondrion. rxn07431 (EC 1.2.4.4), encoded by BCKDHB [PF3D7_0504600] and BCKDHA [PF3D7_1312600].
- Thiamin diphosphate + H+ + 3-Methyl-2-oxobutanoic acid <-> CO2 + 2-Methyl-1-hydroxypropyl-ThPP in the mitochondrion. rxn07430 (EC 1.2.4.4), encoded by BCKDHB [PF3D7_0504600] and BCKDHA [PF3D7_1312600].
- Thiamin diphosphate + H+ + 4-Methyl-2-oxopentanoate <-> CO2 + 3-Methyl-1-hydroxybutyl-ThPP in the mitochondrion. rxn07432 (EC 1.2.4.4), encoded by BCKDHB [PF3D7_0504600] and BCKDHA [PF3D7_1312600].
- Enzyme N6-(lipoyl)lysine + 3-Methyl-1-hydroxybutyl-ThPP <-> Thiamin diphosphate + [Dihydrolipoyllysine-residue (2-methylpropanoyl)transferase] S-(3-methylbutanoyl)dihydrolipoyllysine in the mitochondrion. rxn07433 (EC 1.2.4.4), encoded by BCKDHB [PF3D7_0504600] and BCKDHA [PF3D7_1312600].
- Thiamin diphosphate + H+ + (S)-3-Methyl-2-oxopentanoic acid <-> CO2 + 2-Methyl-1-hydroxybutyl-ThPP in the mitochondrion. rxn07434 (EC 1.2.4.4), encoded by BCKDHB [PF3D7_0504600] and BCKDHA [PF3D7_1312600].
- Enzyme N6-(lipoyl)lysine + 2-Methyl-1-hydroxybutyl-ThPP <-> Thiamin diphosphate + [Dihydrolipoyllysine-residue (2-methylpropanoyl)transferase] S-(2-methylbutanoyl)dihydrolipoyllysine in the mitochondrion. rxn07435 (EC 1.2.4.4), encoded by BCKDHB [PF3D7_0504600] and BCKDHA [PF3D7_1312600].
- Enzyme N6-(dihydrolipoyl)lysine + (S)-2-Methylbutanoyl-CoA <-> CoA + [Dihydrolipoyllysine-residue (2-methylpropanoyl)transferase] S-(2-methylbutanoyl)dihydrolipoyllysine in the mitochondrion. (S)-2-methylbutanoyl-CoA:enzyme N6-(dihydrolipoyl)lysine S-(2-methylbutanoyl)transferase (EC 2.3.1.168), encoded by BCKDH-E2 [PF3D7_0303700].
- 3-Methylbutanoyl-CoA + Enzyme N6-(dihydrolipoyl)lysine <-> CoA + [Dihydrolipoyllysine-residue (2-methylpropanoyl)transferase] S-(3-methylbutanoyl)dihydrolipoyllysine in the mitochondrion. 3-methylbutanoyl-CoA:enzyme N6-(dihydrolipoyl)lysine S-(3-methylbutanoyl)transferase (EC 2.3.1.168), encoded by BCKDH-E2 [PF3D7_0303700].
- H2O + (S)-3-Hydroxyisobutyryl-CoA <-> CoA + H+ + (S)-3-Hydroxyisobutyrate in the mitochondrion. (S)-3-Hydroxyisobutyryl-CoA hydrolase (EC 3.1.2.4), encoded by PF3D7_1240000.